EMBL GEMs Stenotrophomonas rhizophila QL P4: Mannan Metabolism
Organism: Stenotrophomonas rhizophila QL P4
3 reactions and 1 gene.
The model file names no subsystems; reactions are grouped by the subsystem or pathway that their identifiers have in BiGG, VMH, KEGG or MetaCyc, so a group may be only a fragment of its pathway.

reaction | equation | compartment | EC | gene rule | PMID
MANA3: Mannase | H2O + Mannotetraose => D-Mannose + Mannotriose (beta-1,4) | cytosol | - | WP_068851464.1 | -
MANA2: Mannase | H2O + Mannotriose (beta-1,4) => D-Mannose + Mannobiose (beta-1,4) | cytosol | - | WP_068851464.1 | -
MANA1: Mannase | H2O + Mannobiose (beta-1,4) => 2 D-Mannose | cytosol | - | WP_068851464.1 | -